guanosine nucleotides degradation II in an organism or community that the file does not name
Subsystem of 4_gapfilling_aucome (AuReMe/MeneVal), a genome-scale metabolic model of an organism or community that the file does not name. It holds 4 reactions and 14 genes.

1. Guanosine 5'-monophosphate phosphohydrolase
   GMP + H2O => guanosine + phosphate  (cytosol)
   Genes: (c3311) or (c0600) or (c5454) or (c2832) or (c4898) or (c4895) or (c0750) or (c4898 and c4896 and c4895)

2. guanosine hydrolase
   guanosine + H2O => D-ribofuranose + guanine  (cytosol)
   Genes: c2696

3. Guanine deaminase
   H+ + H2O + guanine => ammonium + xanthine  (cytosol)
   Genes: c3461

4. Xanthine dehydrogenase
   H2O + xanthine + NAD+ <=> H+ + urate + NADH  (cytosol)
   Genes: (c3444) or (c3445) or (c3446) or (c3453)